NT5022 (franciscozorrilla/melanie_screen_GEMs): Transport, extracellular
Organism: an organism or community that the file does not name
32 reactions and 21 genes.
The model file names no subsystems; reactions are grouped by the subsystem or pathway that their identifiers have in BiGG, VMH, KEGG or MetaCyc, so a group may be only a fragment of its pathway.

reaction | equation | compartment | EC | gene rule | PMID
ACALDt: Acetaldehyde reversible transport | Acetaldehyde [extracellular space] ⇌ Acetaldehyde [cytosol] | several | - | none (spontaneous) | -
ALAt2r: L alanine reversible transport via proton symport | L-Alanine [extracellular space] + H+ [extracellular space] ⇌ L-Alanine [cytosol] + H+ [cytosol] | several | - | NZ_CP028341_1_94 | -
ARGt2r: L arganine reversible transport via proton symport | L-Arginine [extracellular space] + H+ [extracellular space] → L-Arginine [cytosol] + H+ [cytosol] | several | - | NZ_CP028341_1_506 | -
BZt: Benzoate transport (diffusion) | Benzoate [extracellular space] ⇌ Benzoate [cytosol] | several | - | none (spontaneous) | -
CAATPS | ATP [cytosol] + 2 Calcium [cytosol] + H2O [cytosol] → ADP [cytosol] + Phosphate [cytosol] + 2 Calcium [extracellular space] + H+ [extracellular space] | several | - | NZ_CP028341_1_1281 | -
CHLt2: Choline transport via proton symport | Choline [extracellular space] + H+ [extracellular space] ⇌ Choline [cytosol] + H+ [cytosol] | several | - | - | -
CO2t: CO2 transporter via diffusion | CO2 [extracellular space] ⇌ CO2 [cytosol] | several | - | none (spontaneous) | -
DRIBabc: Deoxyribose transport via ABC system | ATP [cytosol] + H2O [cytosol] + Deoxyribose [extracellular space] → ADP [cytosol] + H+ [cytosol] + Phosphate [cytosol] + Deoxyribose [cytosol] | several | - | NZ_CP028341_1_158 | -
ETHAt: Ethanolamine transport via diffusion  extracellular | Ethanolamine [extracellular space] ⇌ Ethanolamine [cytosol] | several | - | - | -
FRUpts2: Fructose transport via PEP:Pyr PTS (f6p generating) | Phosphoenolpyruvate [cytosol] + D-Fructose [extracellular space] → D-Fructose 6-phosphate [cytosol] + Pyruvate [cytosol] | several | - | NZ_CP028341_1_173 | -
GLYCLTt2r: Glycolate transport via proton symport, reversible | Glycolate [extracellular space] + H+ [extracellular space] ⇌ Glycolate [cytosol] + H+ [cytosol] | several | - | - | -
GLYCt: Glycerol transport via channel | Glycerol [cytosol] ⇌ Glycerol [extracellular space] | several | - | NZ_CP028341_1_1631 | -
GLYt2r: Glycine reversible transport via proton symport | Glycine [extracellular space] + H+ [extracellular space] ⇌ Glycine [cytosol] + H+ [cytosol] | several | - | NZ_CP028341_1_94 | -
GUAt2r: Guanine reversible transport via proton symport | Guanine [extracellular space] + H+ [extracellular space] → Guanine [cytosol] + H+ [cytosol] | several | - | NZ_CP028341_1_292 | -
H2Ot: H2O transport via diffusion | H2O [extracellular space] ⇌ H2O [cytosol] | several | - | NZ_CP028341_1_912 (can also be spontaneous) | -
H2St | Hydrogen sulfide [extracellular space] ⇌ Hydrogen sulfide [cytosol] | several | - | none (spontaneous) | -
HXANt2r: Hypoxanthine reversible transport via proton symport | H+ [extracellular space] + Hypoxanthine [extracellular space] → H+ [cytosol] + Hypoxanthine [cytosol] | several | - | NZ_CP028341_1_292 | -
Kt2r: Potassium reversible transport  via proton symport | H+ [extracellular space] + Potassium [extracellular space] → H+ [cytosol] + Potassium [cytosol] | several | - | NZ_CP028341_1_1087 or (NZ_CP028341_1_1086 and NZ_CP028341_1_1087) | -
MALTPTabc: Maltopentaose transport via ABC system | ATP [cytosol] + H2O [cytosol] + Maltopentaose [extracellular space] → ADP [cytosol] + H+ [cytosol] + Maltopentaose [cytosol] + Phosphate [cytosol] | several | - | NZ_CP028341_1_1778 and NZ_CP028341_1_419 | -
MALTTTRabc: Maltotetraose transport via ABC system | ATP [cytosol] + H2O [cytosol] + Maltotetraose [extracellular space] → ADP [cytosol] + H+ [cytosol] + Maltotetraose [cytosol] + Phosphate [cytosol] | several | 3.6.3 | NZ_CP028341_1_1778 and NZ_CP028341_1_419 | -
MELIBt2: Melibiose transport in via symport | H+ [extracellular space] + Melibiose [extracellular space] → H+ [cytosol] + Melibiose [cytosol] | several | - | NZ_CP028341_1_1408 | -
NAt3_1: Sodium proton antiporter  HNA is 11 | Sodium [cytosol] + H+ [extracellular space] → H+ [cytosol] + Sodium [extracellular space] | several | - | NZ_CP028341_1_1738 or NZ_CP028341_1_88 | -
NH4t: Ammonia reversible transport | Ammonium [extracellular space] ⇌ Ammonium [cytosol] | several | - | NZ_CP028341_1_123 (can also be spontaneous) | -
NMNTP: Nmntp | H+ [extracellular space] + NMN [extracellular space] → H+ [cytosol] + NMN [cytosol] | several | - | - | -
O2t: O2 transport  diffusion | O2 [extracellular space] ⇌ O2 [cytosol] | several | - | none (spontaneous) | -
PROt2r: L proline reversible transport via proton symport | H+ [extracellular space] + L-Proline [extracellular space] ⇌ H+ [cytosol] + L-Proline [cytosol] | several | - | NZ_CP028341_1_26 or NZ_CP028341_1_86 | -
PROt4: Na+/Proline-L symporter | Sodium [extracellular space] + L-Proline [extracellular space] → Sodium [cytosol] + L-Proline [cytosol] | several | - | NZ_CP028341_1_26 | -
SERt4: L-serine via sodium symport | Sodium [extracellular space] + L-Serine [extracellular space] → Sodium [cytosol] + L-Serine [cytosol] | several | - | NZ_CP028341_1_485 | -
SPMDt3: Spermidine transport out via proton antiport | Spermidine [cytosol] + H+ [extracellular space] → H+ [cytosol] + Spermidine [extracellular space] | several | - | NZ_CP028341_1_1751 | -
SUCCt2r: Succinate transport via proton symport | H+ [extracellular space] + Succinate [extracellular space] ⇌ H+ [cytosol] + Succinate [cytosol] | several | - | - | -
THRt4: L-threonine  via sodium symport | Sodium [extracellular space] + L-Threonine [extracellular space] → Sodium [cytosol] + L-Threonine [cytosol] | several | - | NZ_CP028341_1_485 | -
XANt: Xanthine reversible transport | Xanthine [extracellular space] ⇌ Xanthine [cytosol] | several | - | NZ_CP028341_1_1109 | -